Starch and sucrose metabolism in Gardnerella vaginalis
Subsystem of 2702.328 (emmamglass/Gardnerella_Pangenome), a genome-scale metabolic model of Gardnerella vaginalis. It holds 15 reactions and 23 genes.
The model file names no subsystems; reactions are grouped by the subsystem or pathway that their identifiers have in BiGG, VMH, KEGG or MetaCyc, so a group may be only a fragment of its pathway.
The model names genes by KEGG entries, such as mbu:Mbur_1556. These are probably homologs, not this organism's own genes.

reaction | equation | compartment | EC | gene rule | PMID
rxn01967_c: beta-D-Glucose 1-phosphate 1,6-phosphomutase | beta-D-Glucose 1-phosphate <=> beta-D-Glucose 6-phosphate | cytosol | 5.4.2.6 | mbu:Mbur_1556 or gvg:HMPREF0421_21248 or aarg:Aargi30884_05980 | -
rxn06403_c: D-Glucoside glucohydrolase | D-Glucoside + H2O <=> ROH + D-Glucose | cytosol | 3.2.1.21 | noa:BKM31_32915 or now:GBF35_11770 | -
rxn34307_c: Glycoside Hydrolase Family 77 Protein, Located In Cytosol | Maltose <=> D-Glucose + Amylose | cytosol | 2.4.1.25 | gvg:HMPREF0421_20237 or gvh:HMPREF9231_0237 or ppac:PAP_09225 | -
rxn31426_c: 1,4-alpha-D-Glucan:orthophosphate alpha-D-glucosyltransferase | Glucose-1-phosphate + Amylose <=> Starch + Phosphate | cytosol | 2.4.1.1 | gvh:HMPREF9231_0024 or gvg:HMPREF0421_20237 or gvg:HMPREF0421_21227 or gvh:HMPREF9231_0237 or ppac:PAP_09225 or gvh:HMPREF9231_1311 | -
rxn16841_c: R09995 | H2O + Starch <=> TRHL | cytosol | - | gvg:HMPREF0421_20568 | -
rxn15226_c: Maltose alpha-D-glucosylmutase | Maltose <=> TRHL | cytosol | 5.4.99.16 | gvh:HMPREF9231_1307 | -
rxn33580_c: Cellobiose Glucohydrolase | CELB + H2O <=> 2 beta-D-Glucose | cytosol | 3.2.1.21 | noa:BKM31_32915 or now:GBF35_11770 | -
rxn15233_c: Isomaltose 6-alpha-D-glucanohydrolase | Brachiose + H2O <=> beta-D-Glucose + ALPHA-D-GLUCOSE | cytosol | 3.2.1.10 | gvg:HMPREF0421_20204 | -
rxn32595_c: maltose glucohydrolase | Maltose + H2O <=> 2 ALPHA-D-GLUCOSE | cytosol | 3.2.1.20 | gwc:GWCH70_0704 or ane:AN27039_2097 or bfr:BF1397 | -
rxn28256_c: R06088 | H2O + Sucrose <=> FRUCTOSE + ALPHA-D-GLUCOSE | cytosol | 3.2.1.20, 3.2.1.26, 3.2.1.48 | gwc:GWCH70_0704 or ane:AN27039_2097 or bfr:BF1397 | -
rxn15222_c: Maltose:phosphate 1-beta-D-glucosyltransferase | beta-D-Glucose 1-phosphate + ALPHA-D-GLUCOSE => Phosphate + Maltose | cytosol | 2.4.1.8 | cale:FDN13_04460 | -
rxn38344_c: Hexokinase | ATP + FRUCTOSE <=> ADP + H+ + 6-O-phosphonato-beta-D-fructofuranose | cytosol | 2.7.1.1, 2.7.1.4 | gvh:HMPREF9231_0350 | -
rxn37973_c: 1,4-alpha-D-glucan glucohydrolase | H2O => beta-D-Glucose | cytosol | 3.2.1.21, 3.2.1.3 | noa:BKM31_32915 or now:GBF35_11770 | -
rxn15194_c: D-xylose xylohydrolase | H2O => beta-D-Xylose | cytosol | 3.2.1.37 | hol:HORIV_58920 or fgi:OP10G_0907 | -
rxn06316_c: Cyclomaltodextrin dextrin-hydrolase (decyclizing) | Cyclomaltodextrin + H2O <=> Maltodextrin | cytosol | 3.2.1.54 | gvh:HMPREF9231_0650 or gvg:HMPREF0421_20224 | -

Genes: mbu:Mbur_1556, gvg:HMPREF0421_21248, aarg:Aargi30884_05980, noa:BKM31_32915, now:GBF35_11770, gwc:GWCH70_0704, ane:AN27039_2097, bfr:BF1397, gvh:HMPREF9231_0024, gvg:HMPREF0421_20237, gvg:HMPREF0421_21227, gvh:HMPREF9231_0237, ppac:PAP_09225, gvh:HMPREF9231_1311, cale:FDN13_04460, gvh:HMPREF9231_1307, gvg:HMPREF0421_20568, gvg:HMPREF0421_20204, hol:HORIV_58920, fgi:OP10G_0907, gvh:HMPREF9231_0650, gvg:HMPREF0421_20224, gvh:HMPREF9231_0350